Threonine and Lysine Metabolism in an organism or community that the file does not name
Subsystem of SRR9222218.asm1 (Gibbons-Lab/2021_microbiome_course_data), a genome-scale metabolic model of an organism or community that the file does not name. It holds 16 reactions and 18 genes.
The model file names no subsystems; reactions are grouped by the subsystem or pathway that their identifiers have in BiGG, VMH, KEGG or MetaCyc, so a group may be only a fragment of its pathway.

1. Aminopropanol dehydrogenase reversible (APPLDHr), EC 1.1.1.75, 2.3.1.37
   Aminoacetone + H+ + NADH <-> 1-Aminopropan-2-ol + NAD+  (cytosol)
   Genes: k141_98_13

2. Aspartate kinase (ASPK), EC 2.7.2.4
   L-Aspartate + ATP <-> 4-Phospho-L-aspartate + ADP  (cytosol)
   Genes: k141_217_23 or k141_5_7

3. Aspartate-semialdehyde dehydrogenase (ASAD), EC 1.2.1.11
   L-Aspartate 4-semialdehyde + NADP+ + Phosphate <-> 4-Phospho-L-aspartate + H+ + NADPH  (cytosol)
   Genes: k141_234_32

4. L-allo-threonine dehydrogenase (ATHRDHr), EC 1.1.1.381
   L-Allo-threonine + NADP+ <-> L-2-Amino-3-oxobutanoate + H+ + NADPH  (cytosol)

5. Homoserine dehydrogenase (NADPH) (HSDy), EC 1.1.1.3
   L-Homoserine + NADP+ <-> L-Aspartate 4-semialdehyde + H+ + NADPH  (cytosol)
   Genes: k141_217_21 or k141_217_23

6. Dihydrodipicolinate synthase (DHDPS)
   L-Aspartate 4-semialdehyde + Pyruvate -> 2,3-Dihydrodipicolinate + 2 H2O + H+  (cytosol)
   Genes: k141_224_58 or k141_234_33

7. Dihydrodipicolinate reductase (NADPH) (DHDPRy), EC 1.3.1.26
   2,3-Dihydrodipicolinate + H+ + NADPH -> NADP+ + 2,3,4,5-Tetrahydrodipicolinate  (cytosol)
   Genes: k141_234_34

8. Tetrahydrodipicolinate succinylase (THDPS), EC 2.3.1.117
   H2O + Succinyl-CoA + 2,3,4,5-Tetrahydrodipicolinate -> CoA + N-Succinyl-2-L-amino-6-oxoheptanedioate  (cytosol)

9. Succinyldiaminopimelate transaminase (SDPTA), EC 2.6.1.17
   2-Oxoglutarate + N-Succinyl-LL-2,6-diaminoheptanedioate <-> L-Glutamate + N-Succinyl-2-L-amino-6-oxoheptanedioate  (cytosol)
   Genes: k141_214_61 or k141_232_1 or k141_237_71

10. Homoserine kinase (HSK), EC 2.7.1.39
   ATP + L-Homoserine -> ADP + H+ + O-Phospho-L-homoserine  (cytosol)
   Genes: k141_217_22

11. Threonine synthase (THRS), EC 4.2.3.1
   H2O + O-Phospho-L-homoserine -> Phosphate + L-Threonine  (cytosol)
   Genes: k141_213_121

12. Threonine aldolase (THRA), EC 4.1.2.48, 4.1.2.5
   L-Threonine -> Acetaldehyde + Glycine  (cytosol)
   Genes: k141_82_21

13. Succinyl-diaminopimelate desuccinylase (SDPDS), EC 3.5.1.18
   H2O + N-Succinyl-LL-2,6-diaminoheptanedioate -> LL-2,6-Diaminoheptanedioate + Succinate  (cytosol)
   Genes: k141_239_22 or k141_42_11

14. Diaminopimelate epimerase (DAPE), EC 5.1.1.7
   LL-2,6-Diaminoheptanedioate <-> Meso-2,6-Diaminoheptanedioate  (cytosol)
   Genes: k141_237_73

15. Diaminopimelate decarboxylase (DAPDC), EC 4.1.1.20
   Meso-2,6-Diaminoheptanedioate + H+ -> CO2 + L-Lysine  (cytosol)
   Genes: k141_213_113

16. L-allo-Threonine Aldolase (THRA2)
   L-Allo-threonine -> Acetaldehyde + Glycine  (cytosol)
   Genes: k141_82_21